AGORA2 Staphylococcus aureus M0946: Pyrimidine catabolism
Organism: Staphylococcus aureus M0946
10 reactions and 4 genes.

reaction | equation | compartment | EC | gene rule | PMID
DCMPDA: DCMP Deaminase | dCMP + Water + proton ⇌ dUMP + Ammonium | cytosol | 3.5.4.12 | WUK_RS12700 | -
NTD1: 5-Nucleotidase (dUMP) | dUMP + Water → Deoxyuridine + hydrogenphosphate | cytosol | 3.1.3.5, 3.1.3.89 | WUK_RS06850 | -
NTD2: 5-Nucleotidase (UMP) | Water + UMP → hydrogenphosphate + Uridine | cytosol | 3.1.3.5 | WUK_RS06850 | -
PYNP2r: Pyrimidine-Nucleoside Phosphorylase (Uracil) | hydrogenphosphate + Uridine ⇌ alpha-D-Ribose 1-phosphate + uracil | cytosol | 2.4.2.2, 2.4.2.3 | WUK_RS09755 | -
PYNP1r: pyrimidine nucleoside phosphorylase cytosine | cytosine + alpha-D-Ribose 1-phosphate ⇌ Cytidine + hydrogenphosphate | cytosol | 2.4.2.2 | WUK_RS09755 | -
CYTD: Cytidine Deaminase | Cytidine + Water + proton → Ammonium + Uridine | cytosol | 3.5.4.5 | WUK_RS12800 | -
NTD3: 5-Nucleotidase (dCMP) | dCMP + Water → Deoxycytidine + hydrogenphosphate | cytosol | 3.1.3.5, 3.1.3.89 | WUK_RS06850 | -
DCYTD: Deoxycytidine Deaminase | Deoxycytidine + Water + proton → Deoxyuridine + Ammonium | cytosol | 3.5.4.5 | WUK_RS12800 | -
NTD4: 5-Nucleotidase (CMP) | CMP + Water → Cytidine + hydrogenphosphate | cytosol | 3.1.3.5, 3.1.3.91 | WUK_RS06850 | -
NTD5: 5-Nucleotidase (dTMP) | dTMP + Water → hydrogenphosphate + Thymidine | cytosol | 3.1.3.35, 3.1.3.5, 3.1.3.89 | WUK_RS06850 | -